AGORA2 Streptococcus pneumoniae GA49542: Propanoate metabolism
Organism: Streptococcus pneumoniae GA49542
4 reactions and 5 genes.

- Acetoacetate + ATP + CoA → Acetoacetyl-CoA + AMP + Diphosphate in the cytosol. Acetoacetyl Coenzyme A:Acetate Coa-Transferase (EC 6.2.1.16), encoded by CN72_RS08210 and unknown gene.
- 2-Oxobutanoate + CoA → Formate + Propanoyl-CoA in the cytosol. 2-Oxobutanoate formate lyase (EC 2.3.1.54), encoded by CN72_RS05350 or CN72_RS04475.
- phosphate + Propanoyl-CoA → CoA + Propanoyl phosphate in the cytosol. Phosphate acetyltransferase (EC 2.3.1.8), encoded by CN72_RS08440.
- ADP + Propanoyl phosphate ⇌ ATP + Propionate in the cytosol. Propionate kinase (EC 2.7.2.1), encoded by CN72_RS13055.

Genes: CN72_RS08210, CN72_RS05350, CN72_RS04475, CN72_RS13055, CN72_RS08440